Path2Models BMID000000141819: Methane metabolism
Organism: Clostridium botulinum (strain Kyoto / Type A2)
26 reactions and 51 genes.
The model assigns no subsystems; reactions are grouped by the KEGG pathway of their KEGG reaction, so a group may be only a fragment of its pathway. Arrows are two-way because the pipeline did not curate directions.

1. D-fructose-1,6-bisphosphate D-glyceraldehyde-3-phosphate-lyase (glycerone-phosphate-forming) (MNXR2184_i), EC 4.1.2.13
   D-fructofuranose 1,6-bisphosphate(4-) <=> D-glyceraldehyde 3-phosphate + glycerone phosphate  (intracellular)
   Genes: CLM_0242 or MetaCyc_GCO3_229_MONOMER
   KEGG R01068, R01070

2. ATP:glycerone phosphotransferase (MNXR1537_i), EC 2.7.1.29
   H(+) + ADP + glycerone phosphate <=> ATP + glycerone  (intracellular)
   Genes: CLM_1131 or MetaCyc_GCO3_1090_MONOMER
   KEGG R01011

3. ATP:D-fructose-6-phosphate 1-phosphotransferase (MNXR39694_i), EC 2.7.1.11
   H(+) + D-fructofuranose 1,6-bisphosphate(4-) + ADP <=> ATP + beta-D-fructofuranose 6-phosphate(2-)  (intracellular)
   Genes: CLM_2209 or CLM_3835 or CLM_0607 or CLM_2979 or MetaCyc_GCO3_3727_MONOMER
   KEGG R00756, R04779

4. D-Fructose-1,6-bisphosphate 1-phosphohydrolase (MNXR39683_i), EC 3.1.3.11
   H2O + D-fructofuranose 1,6-bisphosphate(4-) <=> beta-D-fructofuranose 6-phosphate(2-) + phosphate  (intracellular)
   Genes: CLM_0607 or CLM_2979 or CLM_2209 or CLM_3835 or MetaCyc_GCO3_583_MONOMER or MetaCyc_GCO3_2890_MONOMER
   KEGG R00762, R04780

5. acetyl-CoA:phosphate acetyltransferase (MNXR4502_i), EC 2.3.1.8
   CoA + acetyl phosphate(2-) <=> acetyl-CoA(4-) + phosphate  (intracellular)
   Genes: CLM_2315 or CLM_2754 or MetaCyc_GCO3_3424_MONOMER or MetaCyc_GCO3_2674_MONOMER
   KEGG R00230

6. pyruvate:ferredoxin 2-oxidoreductase (CoA-acetylating) (MNXR56605_i), EC 1.2.7.-, 1.2.7.1
   H(+) + CO(2) + reduced ferredoxin + acetyl-CoA(4-) <=> CoA + oxidized ferredoxin + pyruvate  (intracellular)
   Genes: CLM_1345 or CLM_3126 or CLM_0819 or CLM_1871 or CLM_1872 or CLM_1874 or CLM_1875 or CLM_2326 or CLM_3595 or CLM_3627 or MetaCyc_GCO3_1299_MONOMER or MetaCyc_GCO3_3036_MONOMER
   KEGG R01196

7. carbon-monoxide,water:ferredoxin oxidoreductase (MNXR8397_i), EC 1.2.7.4
   CO(2) + reduced ferredoxin <=> oxidized ferredoxin + H2O + carbon monoxide(1+)  (intracellular)
   Genes: CLM_1446 or CLM_1506 or CLM_1507 or CLM_2421
   KEGG R07157

8. carbon monoxide dehydrogenase/acetyl-CoA synthase (CODH/ACS) (MNXR18594_i), EC 1.2.7.4, 1.2.99.2, 2.1.1.245, 2.3.1.-, 2.3.1.169
   H(+) + acetyl-CoA(4-) + 5,6,7,8-tetrahydromethanopterin(3-) <=> CoA + 5-methyl-5,6,7,8-tetrahydromethanopterin + carbon monoxide(1+)  (intracellular)
   Genes: CLM_1446 or CLM_1506 or CLM_1507 or CLM_2421
   KEGG R09096

9. ATP:pyruvate,water phosphotransferase (MNXR4414_i), EC 2.7.9.2
   H2O + pyruvate + ATP <=> 2 H(+) + AMP + phosphoenolpyruvate + phosphate  (intracellular)
   Genes: CLM_2889 or CLM_3834 or MetaCyc_GCO3_2801_MONOMER
   KEGG R00199

10. 2-phospho-D-glycerate hydro-lyase (phosphoenolpyruvate-forming) (MNXR1898_i), EC 4.2.1.11
   H2O + phosphoenolpyruvate <=> 2-phospho-D-glycerate  (intracellular)
   Genes: CLM_0280 or MetaCyc_GCO3_266_MONOMER
   KEGG R00658

11. 2-Phospho-D-glycerate 2,3-phosphomutase (MNXR4195_i), EC 5.4.2.1, 5.4.2.4
   3-phospho-D-glycerate <=> 2-phospho-D-glycerate  (intracellular)
   Genes: CLM_0279 or MetaCyc_GCO3_883_MONOMER or MetaCyc_GCO3_265_MONOMER
   KEGG R01518

12. Acetate:CoA ligase (AMP-forming) (MNXR453_i), EC 6.2.1.1
   diphosphate(3-) + AMP + acetyl-CoA(4-) <=> CoA + acetate + ATP  (intracellular)
   Genes: MetaCyc_GCO3_351_MONOMER
   KEGG R00235

13. ATP:acetate phosphotransferase (MNXR390_i), EC 2.7.2.1, 2.7.2.15
   acetyl phosphate(2-) + ADP <=> acetate + ATP  (intracellular)
   Genes: CLM_2753 or MetaCyc_GCO3_2673_MONOMER
   KEGG R00315

14. (R)-2-phospho-3-sulfolactate phosphohydrolase (MNXR4481_i), EC 3.1.3.71
   (2R)-2-O-phosphonato-3-sulfonatolactate(4-) + H2O <=> (R)-3-sulfolactate + phosphate  (intracellular)
   Genes: CLM_4046 or MetaCyc_GCO3_3932_MONOMER
   KEGG R05789

15. S-(hydroxymethyl)glutathione synthase (MNXR2064_i), EC 4.4.1.22
   formaldehyde + glutathione <=> S-(hydroxymethyl)glutathione(1-)  (intracellular)
   KEGG R06982

16. 3-Phospho-D-glycerate:NAD+ 2-oxidoreductase (MNXR4184_i), EC 1.1.1.95
   H(+) + NADH(2-) + 3-phospho-hydroxypyruvate <=> 3-phospho-D-glycerate + NAD(+)  (intracellular)
   Genes: CLM_1283
   KEGG R01513

17. Formate:NAD+ oxidoreductase (MNXR2200_i), EC 1.2.1.2
   formate + NAD(+) <=> NADH(2-) + CO(2)  (intracellular)
   KEGG R00519

18. Formylmethanofuran:(acceptor) oxidoreductase (MNXR56435_i), EC 1.2.99.5
   4 H(+) + methanofuranate(4-) + CO(2) + AH2 <=> N-formylmethanofuran(5-) + H2O + an oxidized electron acceptor  (intracellular)
   Genes: CLM_1911
   KEGG R03015

19. R08060 (MNXR17801_i), EC 1.2.99.5
   N-formylmethanofuran(5-) + H2O <=> methanofuranate(4-) + formate  (intracellular)
   Genes: CLM_1911
   KEGG R08060

20. (S)-malate:NAD+ oxidoreductase (MNXR3464_i), EC 1.1.1.299, 1.1.1.37, 1.1.1.38
   H(+) + NADH(2-) + oxaloacetate <=> NAD(+) + (S)-malate  (intracellular)
   Genes: MetaCyc_GCO3_1696_MONOMER
   KEGG R00342

21. 5,10-Methylenetetrahydrofolate:glycine hydroxymethyltransferase (MNXR2619_i), EC 2.1.2.1
   (6R)-5,10-methylenetetrahydrofolate + H2O + glycine <=> L-serine + (6S)-5,6,7,8-tetrahydrofolate  (intracellular)
   Genes: CLM_2902 or CLM_0815 or MetaCyc_GCO3_2814_MONOMER
   KEGG R00945

22. 5,10-methylenetetrahydromethanopterin:glycine hydroxymethyltransferase (MNXR18595_i), EC 2.1.2.-, 2.1.2.1
   H2O + glycine + 5,10-methylenetetrahydromethanopterin(3-) <=> L-serine + 5,6,7,8-tetrahydromethanopterin(3-)  (intracellular)
   Genes: CLM_2902
   KEGG R09099

23. L-Serine:glyoxylate aminotransferase (MNXR5465_i), EC 2.6.1.45
   L-serine + glyoxylate <=> glycine + 3-hydroxypyruvate  (intracellular)
   Genes: CLM_2902
   KEGG R00588

24. Trimethylamine methyltransferase (MNXR5085_i), EC 2.1.1.247, 2.1.1.250
   methyl-CoM(1-) + dimethylaminium <=> trimethylamine + coenzyme M  (intracellular)
   Genes: CLM_1733
   KEGG R09124

25. monomethylamine:5-hydroxybenzimidazolylcobamide Co-methyltransferase (MNXR3598_i), EC 2.1.1.247, 2.1.1.248
   NH4(+) + methyl-CoM(1-) <=> methylammonium + coenzyme M  (intracellular)
   Genes: CLM_1733
   KEGG R09998

26. dimethylamine:5-hydroxybenzimidazolylcobamide Co-methyltransferase (MNXR1621_i), EC 2.1.1.247, 2.1.1.249
   coenzyme M + dimethylaminium <=> methylammonium + methyl-CoM(1-)  (intracellular)
   Genes: CLM_1733
   KEGG R09999

Genes: CLM_0242, MetaCyc_GCO3_229_MONOMER, CLM_0280, MetaCyc_GCO3_266_MONOMER, CLM_0279, MetaCyc_GCO3_883_MONOMER, MetaCyc_GCO3_265_MONOMER, CLM_2209, CLM_3835, CLM_0607, CLM_2979, MetaCyc_GCO3_3727_MONOMER, MetaCyc_GCO3_583_MONOMER, MetaCyc_GCO3_2890_MONOMER, CLM_1283, CLM_2902, CLM_0815, MetaCyc_GCO3_2814_MONOMER, CLM_2315, CLM_2754, MetaCyc_GCO3_3424_MONOMER, MetaCyc_GCO3_2674_MONOMER, CLM_2753, MetaCyc_GCO3_2673_MONOMER, CLM_1131, MetaCyc_GCO3_1090_MONOMER, CLM_2889, CLM_3834, MetaCyc_GCO3_2801_MONOMER, CLM_1446, CLM_1506, CLM_1507, CLM_2421, CLM_1911, CLM_4046, MetaCyc_GCO3_3932_MONOMER, CLM_1733, CLM_1345, CLM_3126, CLM_0819, CLM_1871, CLM_1872, CLM_1874, CLM_1875, CLM_2326, CLM_3595, CLM_3627, MetaCyc_GCO3_1299_MONOMER, MetaCyc_GCO3_3036_MONOMER, MetaCyc_GCO3_351_MONOMER, MetaCyc_GCO3_1696_MONOMER